Pathway: Pentose phosphate pathway - Bifidobacterium catenulatum DSM 16992 = JCM 1194 = LMG 11043
KEGG pathway bcat00030
Organism: Bifidobacterium catenulatum DSM 16992 = JCM 1194 = LMG 11043 (Prokaryotes > Bacteria > Actinomycetota > Bifidobacterium)
Genes are placed on KEGG's reference pathway by orthology. The organism may not use every step.
Class: Metabolism > Carbohydrate metabolism

The pentose phosphate pathway is a process of glucose turnover that produces NADPH as reducing equivalents and pentoses as essential parts of nucleotides. There are two different phases in the pathway. One is irreversible oxidative phase in which glucose-6P is converted to ribulose-5P by oxidative decarboxylation, and NADPH is generated. The other is reversible non-oxidative phase in which phosphorylated sugars are interconverted to generate xylulose-5P, ribulose-5P, and ribose-5P. Phosphoribosyl pyrophosphate (PRPP) formed from ribose-5P is an activated compound used in the biosynthesis of histidine and purine/pyrimidine nucleotides. This pathway map also shows the Entner-Doudoroff pathway where 6-P-gluconate is dehydrated and then cleaved into pyruvate and glyceraldehyde-3P.

## Pentose phosphate pathway (Pentose phosphate cycle) (module M00004, complete in this genome)
(1) beta-D-Glucose 6-phosphate => D-Glucono-1,5-lactone 6-phosphate. beta-D-Glucose 6-phosphate + NADP+ <=> D-Glucono-1,5-lactone 6-phosphate + NADPH + H+ (R02736, EC 1.1.1.363, 1.1.1.49). Catalysed by glucose-6-phosphate 1-dehydrogenase: BBCT_0657. Alternatively: beta-D-Glucose 6-phosphate + NAD+ <=> D-Glucono-1,5-lactone 6-phosphate + NADH + H+ (R10907, EC 1.1.1.363). Catalysed by glucose-6-phosphate 1-dehydrogenase: BBCT_0657.
(2) D-Glucono-1,5-lactone 6-phosphate => 6-Phospho-D-gluconate. D-Glucono-1,5-lactone 6-phosphate + H2O <=> 6-Phospho-D-gluconate (R02035, EC 3.1.1.31). Catalysed by 6-phosphogluconolactonase: BBCT_0655.
(3) 6-Phospho-D-gluconate => D-Ribulose 5-phosphate. 6-Phospho-D-gluconate + NADP+ <=> D-Ribulose 5-phosphate + CO2 + NADPH + H+ (R01528, EC 1.1.1.44). Catalysed by 6-phosphogluconate dehydrogenase: BBCT_0175, BBCT_0646. Alternatively: 6-Phospho-D-gluconate + NAD+ <=> D-Ribulose 5-phosphate + CO2 + NADH + H+ (R10221, EC 1.1.1.343). Catalysed by 6-phosphogluconate dehydrogenase: BBCT_0175, BBCT_0646.
(4) D-Ribulose 5-phosphate <=> D-Xylulose 5-phosphate (R01529, EC 5.1.3.1). Catalysed by ribulose-phosphate 3-epimerase: BBCT_0981.
(5) From the product of step 3: D-Ribulose 5-phosphate <=> D-Ribose 5-phosphate. D-Ribose 5-phosphate <=> D-Ribulose 5-phosphate (R01056, EC 5.3.1.6). Catalysed by ribose 5-phosphate isomerase A: BBCT_0347.
(6) D-Ribose 5-phosphate + D-Xylulose 5-phosphate <=> Sedoheptulose 7-phosphate + D-Glyceraldehyde 3-phosphate. Sedoheptulose 7-phosphate + D-Glyceraldehyde 3-phosphate <=> D-Ribose 5-phosphate + D-Xylulose 5-phosphate (R01641, EC 2.2.1.1). Catalysed by transketolase: BBCT_0942.
(7) Sedoheptulose 7-phosphate + D-Glyceraldehyde 3-phosphate <=> D-Erythrose 4-phosphate + D-Fructose 6-phosphate (R08575, EC 2.2.1.2). Catalysed by transaldolase: BBCT_0941.
(8) D-Erythrose 4-phosphate + D-Xylulose 5-phosphate <=> D-Fructose 6-phosphate + D-Glyceraldehyde 3-phosphate. D-Fructose 6-phosphate + D-Glyceraldehyde 3-phosphate <=> D-Erythrose 4-phosphate + D-Xylulose 5-phosphate (R01067, EC 2.2.1.1). Catalysed by transketolase: BBCT_0942.
(9) D-Fructose 6-phosphate <=> alpha-D-Glucose 6-phosphate. alpha-D-Glucose 6-phosphate <=> D-Fructose 6-phosphate (R13199, EC 5.3.1.9). Catalysed by glucose-6-phosphate isomerase: BBCT_0215.
(10) alpha-D-Glucose 6-phosphate <=> beta-D-Glucose 6-phosphate (R02739, EC 5.3.1.9). Catalysed by glucose-6-phosphate isomerase: BBCT_0215.

## Further reactions
  D-Fructose 1,6-bisphosphate <=> D-Glyceraldehyde 3-phosphate. D-Fructose 1,6-bisphosphate <=> Glycerone phosphate + D-Glyceraldehyde 3-phosphate (R01068, EC 4.1.2.13). Catalysed by fructose-bisphosphate aldolase, class II: BBCT_0052.
  D-Ribose 5-phosphate <=> 5-Phospho-alpha-D-ribose 1-diphosphate. ATP + D-Ribose 5-phosphate <=> AMP + 5-Phospho-alpha-D-ribose 1-diphosphate (R01049, EC 2.7.6.1). Catalysed by ribose-phosphate pyrophosphokinase: BBCT_0998, BBCT_1535.
  D-Xylulose 5-phosphate => D-Glyceraldehyde 3-phosphate. D-Xylulose 5-phosphate + Orthophosphate <=> Acetyl phosphate + D-Glyceraldehyde 3-phosphate + H2O (R01621, EC 4.1.2.9). Catalysed by xylulose-5-phosphate/fructose-6-phosphate phosphoketolase: BBCT_0732.
  alpha-D-Glucose 6-phosphate <=> beta-D-Fructose 6-phosphate (R02740, EC 5.3.1.9). Catalysed by glucose-6-phosphate isomerase: BBCT_0215.
  D-Gluconic acid => 6-Phospho-D-gluconate. ATP + D-Gluconic acid <=> ADP + 6-Phospho-D-gluconate (R01737, EC 2.7.1.12). Catalysed by gluconokinase: BBCT_0178.
  D-Ribose <=> D-Ribose 5-phosphate. ATP + D-Ribose <=> ADP + D-Ribose 5-phosphate (R01051, EC 2.7.1.15). Catalysed by ribokinase: BBCT_1536.
  alpha-D-Ribose 1-phosphate <=> D-Ribose 5-phosphate (R01057, EC 5.4.2.2). Catalysed by phosphoglucomutase: BBCT_0349.
  Deoxyribose <=> 2-Deoxy-D-ribose 5-phosphate. 2-Deoxy-D-ribose 5-phosphate + ADP <=> Deoxyribose + ATP (R02750, EC 2.7.1.15). Catalysed by ribokinase: BBCT_1536.

## Compounds on the reference map, across all species
Pyruvate; D-Glucose; D-Fructose 6-phosphate; D-Ribose 5-phosphate; D-Glyceraldehyde 3-phosphate; 5-Phospho-alpha-D-ribose 1-diphosphate; D-Ribose; 3-Phospho-D-glycerate; D-Glucono-1,5-lactone; D-Ribulose 5-phosphate; 2-Dehydro-3-deoxy-D-gluconate; beta-D-Glucose; D-Xylulose 5-phosphate; D-Gluconic acid; D-Glycerate; D-Erythrose 4-phosphate; 6-Phospho-D-gluconate; D-Fructose 1,6-bisphosphate; D-Glyceraldehyde; alpha-D-Ribose 1-phosphate; 2-Phospho-D-glycerate; alpha-D-Glucose 6-phosphate; 2-Deoxy-D-ribose 1-phosphate; 2-Deoxy-D-ribose 5-phosphate; D-Ribose 1,5-bisphosphate; beta-D-Glucose 6-phosphate; D-Ribulose 1,5-bisphosphate; 6-Phospho-2-dehydro-D-gluconate; D-Glucono-1,5-lactone 6-phosphate; Deoxyribose; Sedoheptulose; 2-Amino-2-deoxy-D-gluconate; 2-Dehydro-3-deoxy-6-phospho-D-gluconate; Sedoheptulose 7-phosphate; D-arabino-Hex-3-ulose 6-phosphate; 2-Keto-D-gluconic acid; D-Glucosaminate-6-phosphate

## Modules complete in this genome
  Pentose phosphate pathway (Pentose phosphate cycle) (M00004)
  PRPP biosynthesis, ribose-5P => PRPP (M00005)
  Pentose phosphate pathway, oxidative phase, glucose-6P => ribulose-5P (M00006)
  Pentose phosphate pathway, non-oxidative phase, fructose-6P => ribose-5P (M00007)

## Related pathways
  Glycolysis / Gluconeogenesis; Pentose and glucuronate interconversions; Galactose metabolism; Purine metabolism; Pyrimidine metabolism; Histidine metabolism; Glyoxylate and dicarboxylate metabolism; Vitamin B6 metabolism
